A KEGG organism pathway
Organism: Entomomonas asaccharolytica (Prokaryotes > Bacteria > other Gammaproteobacteria > Entomomonas) (part 3 of 6)
Genes are placed on KEGG's reference pathway by orthology. The organism may not use every step.

Reaction sequence 36
(3) L-Glutamate 5-semialdehyde <=> (S)-1-Pyrroline-5-carboxylate. L-Glutamate 5-semialdehyde <=> (S)-1-Pyrroline-5-carboxylate + H2O (R03314). Non-enzymatic.
(4) (S)-1-Pyrroline-5-carboxylate <=> L-Proline. L-Proline + NADP+ <=> (S)-1-Pyrroline-5-carboxylate + NADPH + H+ (R01251, EC 1.5.1.2). Catalysed by pyrroline-5-carboxylate reductase: proC (JHT90_04805).

Reaction sequence 37
(1) Phosphatidate <=> CDP-diacylglycerol. CTP + Phosphatidate <=> Diphosphate + CDP-diacylglycerol (R01799, EC 2.7.7.41). Catalysed by phosphatidate cytidylyltransferase: JHT90_02240, JHT90_14725.
(2) CDP-diacylglycerol <=> Phosphatidylserine. CDP-diacylglycerol + L-Serine <=> CMP + Phosphatidylserine (R01800, EC 2.7.8.8). Catalysed by CDP-diacylglycerol---serine O-phosphatidyltransferase: pssA (JHT90_01185).
(3) Phosphatidylserine <=> Phosphatidylethanolamine. Phosphatidylserine <=> Phosphatidylethanolamine + CO2 (R02055, EC 4.1.1.65). Catalysed by phosphatidylserine decarboxylase: psd (JHT90_09185).

Reaction sequence 38
(1) Carbamoyl phosphate + L-Ornithine <=> L-Citrulline. Carbamoyl phosphate + L-Ornithine <=> Orthophosphate + L-Citrulline (R01398, EC 2.1.3.3). Catalysed by ornithine carbamoyltransferase: argF (JHT90_05135).
(2) L-Citrulline + L-Aspartate <=> N-(L-Arginino)succinate. ATP + L-Citrulline + L-Aspartate <=> AMP + Diphosphate + N-(L-Arginino)succinate (R01954, EC 6.3.4.5). Catalysed by argininosuccinate synthase: JHT90_14775.
(3) N-(L-Arginino)succinate <=> L-Arginine + Fumarate. N-(L-Arginino)succinate <=> Fumarate + L-Arginine (R01086, EC 4.3.2.1). Catalysed by argininosuccinate lyase: argH (JHT90_01685).

Reaction sequence 39
(1) UDP-N-acetyl-alpha-D-glucosamine <=> UDP-2-acetamido-4-dehydro-2,6-dideoxyglucose. UDP-N-acetyl-alpha-D-glucosamine <=> UDP-2-acetamido-4-dehydro-2,6-dideoxyglucose + H2O (R10266, EC 4.2.1.135). Catalysed by UDP-N-acetylglucosamine 4,6-dehydratase: JHT90_12655.
(2) UDP-2-acetamido-4-dehydro-2,6-dideoxyglucose <=> UDP-2-acetamido-2,6-dideoxy-alpha-D-glucose. UDP-2-acetamido-4-dehydro-2,6-dideoxyglucose + NADPH + H+ <=> UDP-2-acetamido-2,6-dideoxy-alpha-D-glucose + NADP+ (R12556, EC 1.1.1.426). Catalysed by UDP-N-acetyl-alpha-D-quinovosamine dehydrogenase: JHT90_08135. Alternatively: UDP-2-acetamido-4-dehydro-2,6-dideoxyglucose + NADH + H+ <=> UDP-2-acetamido-2,6-dideoxy-alpha-D-glucose + NAD+ (R12760, EC 1.1.1.426). Catalysed by UDP-N-acetyl-alpha-D-quinovosamine dehydrogenase: JHT90_08135.

Reaction sequence 40
(1) D-Fructose 6-phosphate <=> D-Mannose 6-phosphate. D-Mannose 6-phosphate <=> D-Fructose 6-phosphate (R00772, EC 5.3.1.8). Catalysed by mannose-1-phosphate guanylyltransferase / mannose-6-phosphate isomerase: JHT90_07870.
(2) D-Mannose 6-phosphate <=> D-Mannose 1-phosphate (R01818, EC 5.4.2.8). Catalysed by phosphomannomutase: JHT90_12050.
(3) D-Mannose 1-phosphate <=> GDP-mannose. GTP + D-Mannose 1-phosphate <=> Diphosphate + GDP-mannose (R00885, EC 2.7.7.13). Catalysed by mannose-1-phosphate guanylyltransferase: JHT90_08170; mannose-1-phosphate guanylyltransferase / mannose-6-phosphate isomerase: JHT90_07870.

Reaction sequence 41
(1) L-Serine <=> O-Acetyl-L-serine. L-Serine + Acetyl-CoA <=> O-Acetyl-L-serine + CoA (R00586, EC 2.3.1.30). Catalysed by serine O-acetyltransferase: JHT90_13910.
(2) O-Acetyl-L-serine + Hydrogen sulfide <=> L-Cysteine. O-Acetyl-L-serine + Hydrogen sulfide <=> L-Cysteine + Acetate (R00897, EC 2.5.1.47). Catalysed by cysteine synthase: cysK (JHT90_08060).

Reaction sequence 42
(1) L-Glutamate <=> gamma-L-Glutamyl-L-cysteine. ATP + L-Glutamate + L-Cysteine <=> ADP + Orthophosphate + gamma-L-Glutamyl-L-cysteine (R00894, EC 6.3.2.2). Catalysed by glutamate---cysteine ligase: JHT90_10045.
(2) gamma-L-Glutamyl-L-cysteine <=> Glutathione. ATP + gamma-L-Glutamyl-L-cysteine + Glycine <=> ADP + Orthophosphate + Glutathione (R00497, EC 6.3.2.3). Catalysed by glutathione synthase: gshB (JHT90_00510).

Reaction sequence 43
(1) Acetyl-CoA <=> Acetyl phosphate. Acetyl-CoA + Orthophosphate <=> CoA + Acetyl phosphate (R00230, EC 2.3.1.8). Catalysed by phosphate acetyltransferase: JHT90_00080; phosphotransacetylase: pta (JHT90_05730); phosphate acetyltransferase: pta (JHT90_03180).
(2) Acetyl phosphate <=> Acetate. ATP + Acetate <=> ADP + Acetyl phosphate (R00315, EC 2.7.2.1). Catalysed by acetate kinase: JHT90_00085, JHT90_03185.

Reaction sequence 44
(1) L-Proline <=> (S)-1-Pyrroline-5-carboxylate. L-Proline + Quinone <=> (S)-1-Pyrroline-5-carboxylate + Hydroquinone (R01253, EC 1.5.5.2). Catalysed by RHH-type transcriptional regulator, proline utilization regulon repressor / proline dehydrogenase / delta 1-pyrroline-5-carboxylate dehydrogenase: putA (JHT90_07430).
(2) (S)-1-Pyrroline-5-carboxylate <=> L-Glutamate 5-semialdehyde. L-Glutamate 5-semialdehyde <=> (S)-1-Pyrroline-5-carboxylate + H2O (R03314). Non-enzymatic.
(3) L-Glutamate 5-semialdehyde <=> L-Glutamate. L-Glutamate 5-semialdehyde + NADP+ + H2O <=> L-Glutamate + NADPH + H+ (R13148, EC 1.2.1.88). Catalysed by RHH-type transcriptional regulator, proline utilization regulon repressor / proline dehydrogenase / delta 1-pyrroline-5-carboxylate dehydrogenase: putA.

Reaction sequence 45
(1) GDP-mannose <=> GDP-4-dehydro-6-deoxy-D-mannose. GDP-mannose <=> GDP-4-dehydro-6-deoxy-D-mannose + H2O (R00888, EC 4.2.1.47). Catalysed by GDPmannose 4,6-dehydratase: gmd (JHT90_08195).
(2) GDP-4-dehydro-6-deoxy-D-mannose <=> GDP-L-fucose. GDP-L-fucose + NADP+ <=> GDP-4-dehydro-6-deoxy-D-mannose + NADPH + H+ (R05692, EC 1.1.1.271). Catalysed by GDP-L-fucose synthase: JHT90_08190.

Reaction sequence 46 (genes listed for only part of it)
(1) GTP <=> Formamidopyrimidine nucleoside triphosphate. Reaction R00428 (folE), as in step 1 of reaction sequence 14.
(2) Formamidopyrimidine nucleoside triphosphate <=> 2,5-Diaminopyrimidine nucleoside triphosphate. Reaction R05046 (folE), as in step 2 of reaction sequence 14.
(3) 2,5-Diaminopyrimidine nucleoside triphosphate <=> 2,5-Diamino-6-(5'-triphosphoryl-3',4'-trihydroxy-2'-oxopentyl)-amino-4-oxopyrimidine. Reaction R05048 (folE), as in step 3 of reaction sequence 14.
(4) 2,5-Diamino-6-(5'-triphosphoryl-3',4'-trihydroxy-2'-oxopentyl)-amino-4-oxopyrimidine <=> 7,8-Dihydroneopterin 3'-triphosphate. Reaction R04639 (folE), as in step 4 of reaction sequence 14.
(5) 7,8-Dihydroneopterin 3'-triphosphate <=> Dihydroneopterin phosphate. Reaction R04638. No gene is listed for this step.
(6) Dihydroneopterin phosphate <=> 7,8-Dihydroneopterin. Reaction R04621. No gene is listed for this step.
(7) 7,8-Dihydroneopterin <=> 6-(Hydroxymethyl)-7,8-dihydropterin. 7,8-Dihydroneopterin <=> Glycolaldehyde + 6-(Hydroxymethyl)-7,8-dihydropterin (R03504, EC 4.1.2.25). Catalysed by 7,8-dihydroneopterin aldolase/epimerase/oxygenase: folB (JHT90_04525).
(8) 6-(Hydroxymethyl)-7,8-dihydropterin <=> 6-Hydroxymethyl-7,8-dihydropterin diphosphate. ATP + 6-(Hydroxymethyl)-7,8-dihydropterin <=> AMP + 6-Hydroxymethyl-7,8-dihydropterin diphosphate (R03503, EC 2.7.6.3). Catalysed by 2-amino-4-hydroxy-6-hydroxymethyldihydropteridine diphosphokinase: folK (JHT90_01275), folK (JHT90_04530).
(9) From the product of step 7: 6-(Hydroxymethyl)-7,8-dihydropterin <=> Dihydropteroate. 6-(Hydroxymethyl)-7,8-dihydropterin + 4-Aminobenzoate <=> Dihydropteroate + H2O (R03066, EC 2.5.1.15). Catalysed by dihydropteroate synthase: folP (JHT90_05255).
(10) From the product of step 8: 6-Hydroxymethyl-7,8-dihydropterin diphosphate <=> Dihydropteroate. 6-Hydroxymethyl-7,8-dihydropterin diphosphate + 4-Aminobenzoate <=> Diphosphate + Dihydropteroate (R03067, EC 2.5.1.15). Catalysed by dihydropteroate synthase: folP.
(11) Dihydropteroate <=> Dihydrofolate. ATP + Dihydropteroate + L-Glutamate <=> ADP + Orthophosphate + Dihydrofolate (R02237, EC 6.3.2.12, 6.3.2.17). Catalysed by dihydrofolate synthase / folylpolyglutamate synthase: folC (JHT90_08610).
(12) Dihydrofolate <=> Tetrahydrofolate. Tetrahydrofolate + NAD+ <=> Dihydrofolate + NADH + H+ (R00936, EC 1.5.1.3). Catalysed by dihydrofolate reductase: JHT90_03545; dihydromonapterin reductase / dihydrofolate reductase: folM (JHT90_01075). Alternatively: Tetrahydrofolate + NADP+ <=> Dihydrofolate + NADPH + H+ (R00939, EC 1.5.1.3). Catalysed by dihydrofolate reductase: JHT90_03545; dihydromonapterin reductase / dihydrofolate reductase: folM.

Reaction sequence 47 (genes listed for only part of it)
(1) UDP-N-acetyl-alpha-D-glucosamine <=> UDP-3-O-(3-hydroxytetradecanoyl)-N-acetylglucosamine. (3R)-3-Hydroxytetradecanoyl-[acyl-carrier protein] + UDP-N-acetyl-alpha-D-glucosamine <=> Acyl-carrier protein + UDP-3-O-(3-hydroxytetradecanoyl)-N-acetylglucosamine (R04567, EC 2.3.1.129). Catalysed by UDP-N-acetylglucosamine acyltransferase: lpxA (JHT90_14690).
(2) UDP-3-O-(3-hydroxytetradecanoyl)-N-acetylglucosamine <=> UDP-3-O-(3-hydroxytetradecanoyl)-D-glucosamine. UDP-3-O-(3-hydroxytetradecanoyl)-N-acetylglucosamine + H2O <=> UDP-3-O-(3-hydroxytetradecanoyl)-D-glucosamine + Acetate (R04587, EC 3.5.1.108). Catalysed by UDP-3-O-[3-hydroxymyristoyl] N-acetylglucosamine deacetylase: JHT90_11270.
(3) UDP-3-O-(3-hydroxytetradecanoyl)-D-glucosamine <=> UDP-2,3-bis(3-hydroxytetradecanoyl)glucosamine. UDP-3-O-(3-hydroxytetradecanoyl)-D-glucosamine + (3R)-3-Hydroxytetradecanoyl-[acyl-carrier protein] <=> UDP-2,3-bis(3-hydroxytetradecanoyl)glucosamine + Acyl-carrier protein (R04550, EC 2.3.1.191). Catalysed by UDP-3-O-[3-hydroxymyristoyl] glucosamine N-acyltransferase: lpxD (JHT90_14700).
(4) UDP-2,3-bis(3-hydroxytetradecanoyl)glucosamine <=> Lipid X. UDP-2,3-bis(3-hydroxytetradecanoyl)glucosamine + H2O <=> UMP + Lipid X (R04549, EC 3.6.1.54). Catalysed by UDP-2,3-diacylglucosamine hydrolase: JHT90_12225.
(5) UDP-2,3-bis(3-hydroxytetradecanoyl)glucosamine + Lipid X <=> Lipid A disaccharide. UDP-2,3-bis(3-hydroxytetradecanoyl)glucosamine + Lipid X <=> UDP + Lipid A disaccharide (R04606, EC 2.4.1.182). Catalysed by lipid-A-disaccharide synthase: lpxB (JHT90_14685).
(6) Lipid A disaccharide <=> 2,3,2'3'-Tetrakis(3-hydroxytetradecanoyl)-D-glucosaminyl-1,6-beta-D-glucosamine 1,4'-bisphosphate. ATP + Lipid A disaccharide <=> ADP + 2,3,2'3'-Tetrakis(3-hydroxytetradecanoyl)-D-glucosaminyl-1,6-beta-D-glucosamine 1,4'-bisphosphate (R04657, EC 2.7.1.130). Catalysed by tetraacyldisaccharide 4'-kinase: JHT90_12175.
(7) 2,3,2'3'-Tetrakis(3-hydroxytetradecanoyl)-D-glucosaminyl-1,6-beta-D-glucosamine 1,4'-bisphosphate <=> 3-Deoxy-D-manno-octulosonyl-lipid IV(A). 2,3,2'3'-Tetrakis(3-hydroxytetradecanoyl)-D-glucosaminyl-1,6-beta-D-glucosamine 1,4'-bisphosphate + CMP-3-deoxy-D-manno-octulosonate <=> 3-Deoxy-D-manno-octulosonyl-lipid IV(A) + CMP (R04658, EC 2.4.99.12). Catalysed by 3-deoxy-D-manno-octulosonic-acid transferase: waaA (JHT90_13265).
(8) 3-Deoxy-D-manno-octulosonyl-lipid IV(A) <=> KDO2-lipid IVA. 3-Deoxy-D-manno-octulosonyl-lipid IV(A) + CMP-3-deoxy-D-manno-octulosonate <=> KDO2-lipid IVA + CMP (R05074, EC 2.4.99.13). Catalysed by 3-deoxy-D-manno-octulosonic-acid transferase: waaA.
(9) KDO2-lipid IVA <=> Lauroyl-KDO2-lipid IV(A). Dodecanoyl-[acyl-carrier protein] + KDO2-lipid IVA <=> Lauroyl-KDO2-lipid IV(A) + Acyl-carrier protein (R05146, EC 2.3.1.241). Catalysed by Kdo2-lipid IVA lauroyltransferase/acyltransferase: JHT90_14950.
(10) Lauroyl-KDO2-lipid IV(A) <=> KDO2-lipid A. Reaction R05075. No gene is listed for this step.

Reaction sequence 48 (genes listed for only part of it)
(1) L-Aspartate <=> 4-Phospho-L-aspartate. Reaction R00480 (JHT90_08340), as in step 1 of reaction sequence 7.
(2) 4-Phospho-L-aspartate <=> L-Aspartate 4-semialdehyde. Reaction R02291 (asd), as in step 2 of reaction sequence 7.
(3) L-Aspartate 4-semialdehyde <=> L-Homoserine. Reaction R01773 (JHT90_11070), as in step 3 of reaction sequence 18. Alternatively: Reaction R01775 (JHT90_11070), as in step 3 of reaction sequence 18.
(4) L-Homoserine <=> O-Succinyl-L-homoserine. Succinyl-CoA + L-Homoserine <=> CoA + O-Succinyl-L-homoserine (R01777, EC 2.3.1.46). Catalysed by homoserine O-acetyltransferase/O-succinyltransferase: JHT90_04920.
(5) O-Succinyl-L-homoserine <=> L-Cystathionine. Reaction R03260. No gene is listed for this step.
(6) From the product of step 3: L-Homoserine <=> O-Phospho-L-homoserine. Reaction R01771 (thrH), as in step 4 of reaction sequence 18.
(7) O-Phospho-L-homoserine <=> L-Cystathionine. Reaction R13363. No gene is listed for this step.
(8) L-Cystathionine <=> L-Homocysteine. L-Cystathionine + H2O <=> L-Homocysteine + Ammonia + Pyruvate (R01286, EC 4.4.1.13). Catalysed by cysteine-S-conjugate beta-lyase: JHT90_02790.
(9) L-Homocysteine <=> L-Methionine. 5-Methyltetrahydrofolate + L-Homocysteine <=> Tetrahydrofolate + L-Methionine (R00946, EC 2.1.1.13). Catalysed by 5-methyltetrahydrofolate--homocysteine methyltransferase: metH (JHT90_08460). Alternatively: 5-Methyltetrahydropteroyltri-L-glutamate + L-Homocysteine <=> Tetrahydropteroyltri-L-glutamate + L-Methionine (R04405, EC 2.1.1.14). Catalysed by 5-methyltetrahydropteroyltriglutamate--homocysteine methyltransferase: metE (JHT90_06915).

Reaction sequence 49 (genes listed for only part of it)
(1) L-Glutamate <=> L-Glutamyl-tRNA(Glu). tRNA(Glu) + L-Glutamate + ATP <=> L-Glutamyl-tRNA(Glu) + Diphosphate + AMP (R05578, EC 6.1.1.17). Catalysed by glutamyl-tRNA synthetase: JHT90_01585.
(2) L-Glutamyl-tRNA(Glu) <=> (S)-4-Amino-5-oxopentanoate. Reaction R04109. No gene is listed for this step.
(3) (S)-4-Amino-5-oxopentanoate <=> 5-Aminolevulinate. Reaction R02272. No gene is listed for this step.
(4) 5-Aminolevulinate <=> Porphobilinogen. 2 5-Aminolevulinate <=> Porphobilinogen + 2 H2O (R00036, EC 4.2.1.24). Catalysed by porphobilinogen synthase: hemB (JHT90_12865).
(5) Porphobilinogen <=> Hydroxymethylbilane. 4 Porphobilinogen + H2O <=> Hydroxymethylbilane + 4 Ammonia (R00084, EC 2.5.1.61). Catalysed by hydroxymethylbilane synthase: hemC (JHT90_12625).
(6) Hydroxymethylbilane <=> Uroporphyrinogen III. Hydroxymethylbilane <=> Uroporphyrinogen III + H2O (R03165, EC 4.2.1.75). Catalysed by uroporphyrinogen-III synthase: JHT90_12630.
(7) Uroporphyrinogen III <=> Coproporphyrinogen III. Uroporphyrinogen III <=> Coproporphyrinogen III + 4 CO2 (R03197, EC 4.1.1.37). Catalysed by uroporphyrinogen decarboxylase: hemE (JHT90_14500).
(8) Coproporphyrinogen III <=> Protoporphyrinogen IX. Coproporphyrinogen III + Oxygen <=> Protoporphyrinogen IX + 2 CO2 + 2 H2O (R03220, EC 1.3.3.3). Catalysed by coproporphyrinogen III oxidase: hemF (JHT90_00760). Alternatively: Coproporphyrinogen III + 2 S-Adenosyl-L-methionine <=> Protoporphyrinogen IX + 2 CO2 + 2 L-Methionine + 2 5'-Deoxyadenosine (R06895, EC 1.3.98.3). Catalysed by oxygen-independent coproporphyrinogen III oxidase: hemN (JHT90_00935), JHT90_01750.
(9) Protoporphyrinogen IX <=> Protoporphyrin. Protoporphyrinogen IX + 3 Quinone <=> Protoporphyrin + 3 Hydroquinone (R09489, EC 1.3.5.3). Catalysed by menaquinone-dependent protoporphyrinogen oxidase: hemG (JHT90_07035), hemG (JHT90_07970).
(10) Protoporphyrin <=> Heme. Protoporphyrin + Fe2+ <=> Heme + 2 H+ (R00310, EC 4.98.1.1). Catalysed by protoporphyrin/coproporphyrin ferrochelatase: hemH (JHT90_10205).

Reaction sequence 50 (genes listed for only part of it)
(1) GTP <=> 2,5-Diamino-6-(5-phospho-D-ribosylamino)pyrimidin-4(3H)-one. GTP + 4 H2O <=> Formate + 2,5-Diamino-6-(5-phospho-D-ribosylamino)pyrimidin-4(3H)-one + 2 Orthophosphate (R00425, EC 3.5.4.25). Catalysed by GTP cyclohydrolase II: ribA (JHT90_14440); 3,4-dihydroxy 2-butanone 4-phosphate synthase / GTP cyclohydrolase II: ribB (JHT90_12515).
(2) 2,5-Diamino-6-(5-phospho-D-ribosylamino)pyrimidin-4(3H)-one <=> 5-Amino-6-(5'-phosphoribosylamino)uracil. 2,5-Diamino-6-(5-phospho-D-ribosylamino)pyrimidin-4(3H)-one + H2O <=> 5-Amino-6-(5'-phosphoribosylamino)uracil + Ammonia (R03459, EC 3.5.4.26). Catalysed by diaminohydroxyphosphoribosylaminopyrimidine deaminase / 5-amino-6-(5-phosphoribosylamino)uracil reductase: ribD (JHT90_03410).
(3) 5-Amino-6-(5'-phosphoribosylamino)uracil <=> 5-Amino-6-(5'-phospho-D-ribitylamino)uracil. 5-Amino-6-(5'-phospho-D-ribitylamino)uracil + NADP+ <=> 5-Amino-6-(5'-phosphoribosylamino)uracil + NADPH + H+ (R03458, EC 1.1.1.193). Catalysed by diaminohydroxyphosphoribosylaminopyrimidine deaminase / 5-amino-6-(5-phosphoribosylamino)uracil reductase: ribD.
(4) 5-Amino-6-(5'-phospho-D-ribitylamino)uracil <=> 5-Amino-6-(1-D-ribitylamino)uracil. Reaction R07280. No gene is listed for this step.
(5) New starting compound: D-Ribulose 5-phosphate <=> L-3,4-Dihydroxybutan-2-one 4-phosphate. D-Ribulose 5-phosphate <=> L-3,4-Dihydroxybutan-2-one 4-phosphate + Formate (R07281, EC 4.1.99.12). Catalysed by 3,4-dihydroxy 2-butanone 4-phosphate synthase: ribB (JHT90_00880); 3,4-dihydroxy 2-butanone 4-phosphate synthase / GTP cyclohydrolase II: ribB.
(6) 5-Amino-6-(1-D-ribitylamino)uracil + L-3,4-Dihydroxybutan-2-one 4-phosphate <=> 6,7-Dimethyl-8-(D-ribityl)lumazine. 5-Amino-6-(1-D-ribitylamino)uracil + L-3,4-Dihydroxybutan-2-one 4-phosphate <=> 6,7-Dimethyl-8-(D-ribityl)lumazine + 2 H2O + Orthophosphate (R04457, EC 2.5.1.78). Catalysed by 6,7-dimethyl-8-ribityllumazine synthase: ribE (JHT90_12510).
(7) 6,7-Dimethyl-8-(D-ribityl)lumazine <=> Riboflavin. 2 6,7-Dimethyl-8-(D-ribityl)lumazine <=> Riboflavin + 5-Amino-6-(1-D-ribitylamino)uracil (R00066, EC 2.5.1.9). Catalysed by riboflavin synthase: JHT90_09220.
(8) Riboflavin <=> FMN. ATP + Riboflavin <=> ADP + FMN (R00549, EC 2.7.1.26). Catalysed by riboflavin kinase / FMN adenylyltransferase: ribF (JHT90_12795).
(9) FMN <=> FAD. ATP + FMN <=> Diphosphate + FAD (R00161, EC 2.7.7.2). Catalysed by riboflavin kinase / FMN adenylyltransferase: ribF.

Reaction sequence 51 (genes listed for only part of it)
(1) alpha-D-Glucose <=> alpha-D-Glucose 6-phosphate. Reaction R01786 or R02189 or R09085. No gene is listed for this step.
(2) alpha-D-Glucose 6-phosphate <=> D-Fructose 6-phosphate (R13199, EC 5.3.1.9). Catalysed by glucose-6-phosphate isomerase: pgi (JHT90_11360).
(3) D-Fructose 6-phosphate <=> D-Fructose 1,6-bisphosphate. Reaction R00756 or R05805. No gene is listed for this step.
(4) D-Fructose 1,6-bisphosphate <=> Glycerone phosphate + D-Glyceraldehyde 3-phosphate. Reaction R01068 (fba), as in step 7 of reaction sequence 12.
(5) Glycerone phosphate <=> D-Glyceraldehyde 3-phosphate. Reaction R01015 (JHT90_05330), as in step 6 of reaction sequence 12.
(6) D-Glyceraldehyde 3-phosphate <=> 3-Phospho-D-glyceroyl phosphate. Reaction R01061 (JHT90_14905), as in step 5 of reaction sequence 12.
(7) 3-Phospho-D-glyceroyl phosphate <=> 3-Phospho-D-glycerate. Reaction R01512 (JHT90_01505), as in step 4 of reaction sequence 12.
(8) 3-Phospho-D-glycerate <=> 2-Phospho-D-glycerate. Reaction R01518 (JHT90_14835), as in step 3 of reaction sequence 12.
(9) 2-Phospho-D-glycerate <=> Phosphoenolpyruvate. Reaction R00658 (eno), as in step 2 of reaction sequence 12.
(10) Phosphoenolpyruvate <=> Pyruvate. ATP + Pyruvate <=> ADP + Phosphoenolpyruvate (R00200, EC 2.7.1.40). Catalysed by pyruvate kinase: pyk (JHT90_14400).

Reaction sequence 52 (genes listed for only part of it)
(1) D-Glyceraldehyde 3-phosphate + Pyruvate <=> 1-Deoxy-D-xylulose 5-phosphate. Pyruvate + D-Glyceraldehyde 3-phosphate <=> 1-Deoxy-D-xylulose 5-phosphate + CO2 (R05636, EC 2.2.1.7). Catalysed by 1-deoxy-D-xylulose-5-phosphate synthase: dxs (JHT90_12815).
(2) 1-Deoxy-D-xylulose 5-phosphate <=> 2-C-Methyl-D-erythritol 4-phosphate. 2-C-Methyl-D-erythritol 4-phosphate + NADP+ <=> 1-Deoxy-D-xylulose 5-phosphate + NADPH + H+ (R05688, EC 1.1.1.267). Catalysed by 1-deoxy-D-xylulose-5-phosphate reductoisomerase: JHT90_14720.
(3) 2-C-Methyl-D-erythritol 4-phosphate <=> 4-(Cytidine 5'-diphospho)-2-C-methyl-D-erythritol. 2-C-Methyl-D-erythritol 4-phosphate + CTP <=> 4-(Cytidine 5'-diphospho)-2-C-methyl-D-erythritol + Diphosphate (R05633, EC 2.7.7.60). Catalysed by 2-C-methyl-D-erythritol 4-phosphate cytidylyltransferase: ispD (JHT90_01115).
(4) 4-(Cytidine 5'-diphospho)-2-C-methyl-D-erythritol <=> 2-Phospho-4-(cytidine 5'-diphospho)-2-C-methyl-D-erythritol. 4-(Cytidine 5'-diphospho)-2-C-methyl-D-erythritol + ATP <=> 2-Phospho-4-(cytidine 5'-diphospho)-2-C-methyl-D-erythritol + ADP (R05634, EC 2.7.1.148). Catalysed by 4-diphosphocytidyl-2-C-methyl-D-erythritol kinase: ispE (JHT90_13825).
(5) 2-Phospho-4-(cytidine 5'-diphospho)-2-C-methyl-D-erythritol <=> 2-C-Methyl-D-erythritol 2,4-cyclodiphosphate. 2-Phospho-4-(cytidine 5'-diphospho)-2-C-methyl-D-erythritol <=> 2-C-Methyl-D-erythritol 2,4-cyclodiphosphate + CMP (R05637, EC 4.6.1.12). Catalysed by 2-C-methyl-D-erythritol 2,4-cyclodiphosphate synthase: ispF (JHT90_12965).
(6) 2-C-Methyl-D-erythritol 2,4-cyclodiphosphate <=> 1-Hydroxy-2-methyl-2-butenyl 4-diphosphate. 2-C-Methyl-D-erythritol 2,4-cyclodiphosphate + 2 Reduced ferredoxin <=> 1-Hydroxy-2-methyl-2-butenyl 4-diphosphate + H2O + 2 Oxidized ferredoxin (R08689, EC 1.17.7.1). Catalysed by (E)-4-hydroxy-3-methylbut-2-enyl-diphosphate synthase: ispG (JHT90_09385). Alternatively: 1-Hydroxy-2-methyl-2-butenyl 4-diphosphate + H2O + Oxidized flavodoxin <=> 2-C-Methyl-D-erythritol 2,4-cyclodiphosphate + Reduced flavodoxin (R10859, EC 1.17.7.3). Catalysed by (E)-4-hydroxy-3-methylbut-2-enyl-diphosphate synthase: ispG.
(7) 1-Hydroxy-2-methyl-2-butenyl 4-diphosphate <=> Isopentenyl diphosphate. 1-Hydroxy-2-methyl-2-butenyl 4-diphosphate + 2 Reduced ferredoxin + 2 H+ <=> Isopentenyl diphosphate + 2 Oxidized ferredoxin + H2O (R05884, EC 1.17.7.4). Catalysed by 4-hydroxy-3-methylbut-2-en-1-yl diphosphate reductase: ispH (JHT90_02655).
(8) Isopentenyl diphosphate <=> Dimethylallyl diphosphate. Reaction R01123. No gene is listed for this step.

Reaction sequence 53 (genes listed for only part of it)
(1) Acetyl-CoA <=> Pyruvate. Reaction R01196 or R10866. No gene is listed for this step.
(2) Pyruvate <=> Phosphoenolpyruvate. ATP + Pyruvate + H2O <=> AMP + Phosphoenolpyruvate + Orthophosphate (R00199, EC 2.7.9.2). Catalysed by pyruvate, water dikinase: ppsA (JHT90_08200).
(3) Phosphoenolpyruvate <=> Oxaloacetate. Reaction R00345. No gene is listed for this step.
* Alternative to steps 2-3: Pyruvate <=> Oxaloacetate. ATP + Pyruvate + HCO3- <=> ADP + Orthophosphate + Oxaloacetate (R00344, EC 6.4.1.1). Catalysed by pyruvate carboxylase subunit A: JHT90_03320; pyruvate carboxylase subunit B: oadA (JHT90_03325).
(4) Oxaloacetate <=> (S)-Malate. Reaction R00342. No gene is listed for this step.
(5) (S)-Malate <=> Fumarate. Reaction R01082 (JHT90_04095, fumC), as in step 9 of reaction sequence 4.
(6) Fumarate <=> Succinate. Reaction R02164 (JHT90_07200, JHT90_07205, sdhC, sdhD), as in step 8 of reaction sequence 4.
(7) Succinate <=> Succinyl-CoA. Reaction R00405 (sucD, sucC), as in step 7 of reaction sequence 4.
(8) Succinyl-CoA <=> 2-Oxoglutarate. Reaction R01197. No gene is listed for this step.
(9) 2-Oxoglutarate <=> Isocitrate. Reaction R00267 (icd), as in step 3 of reaction sequence 4.
(10) Isocitrate <=> cis-Aconitate. Reaction R01900 (acnB, acnA), as in step 2 of reaction sequence 4.
(11) cis-Aconitate <=> Citrate. Reaction R01325 (acnB, acnA), as in step 2 of reaction sequence 4.
(12) Citrate <=> (3S)-Citryl-CoA. Reaction R01322. No gene is listed for this step.
(13) (3S)-Citryl-CoA <=> Oxaloacetate + Acetyl-CoA. Reaction R00354. No gene is listed for this step.

Reaction sequence 54 (genes listed for only part of it)
(1) Phenylacetic acid <=> Phenylacetyl-CoA. ATP + Phenylacetic acid + CoA <=> AMP + Diphosphate + Phenylacetyl-CoA (R02539, EC 6.2.1.30). Catalysed by phenylacetate-CoA ligase: paaF (JHT90_02525).
(2) Phenylacetyl-CoA <=> 2-(1,2-Epoxy-1,2-dihydrophenyl)acetyl-CoA. Phenylacetyl-CoA + Oxygen + NADPH + H+ <=> 2-(1,2-Epoxy-1,2-dihydrophenyl)acetyl-CoA + H2O + NADP+ (R09838, EC 1.14.13.149). Catalysed by ring-1,2-phenylacetyl-CoA epoxidase subunit PaaA: paaA (JHT90_02530); ring-1,2-phenylacetyl-CoA epoxidase subunit PaaB: paaB (JHT90_02535); ring-1,2-phenylacetyl-CoA epoxidase subunit PaaC: paaC (JHT90_02540); ring-1,2-phenylacetyl-CoA epoxidase subunit PaaD: paaJ (JHT90_02545); ring-1,2-phenylacetyl-CoA epoxidase subunit PaaE: paaK (JHT90_02550).
(3) 2-(1,2-Epoxy-1,2-dihydrophenyl)acetyl-CoA <=> 2-Oxepin-2(3H)-ylideneacetyl-CoA (R09837, EC 5.3.3.18). Catalysed by 2-(1,2-epoxy-1,2-dihydrophenyl)acetyl-CoA isomerase: JHT90_02520.
(4) 2-Oxepin-2(3H)-ylideneacetyl-CoA <=> 3-Oxo-5,6-dehydrosuberyl-CoA semialdehyde. 2-Oxepin-2(3H)-ylideneacetyl-CoA + H2O <=> 3-Oxo-5,6-dehydrosuberyl-CoA semialdehyde (R09836, EC 3.3.2.12). Catalysed by oxepin-CoA hydrolase / 3-oxo-5,6-dehydrosuberyl-CoA semialdehyde dehydrogenase: paaZ (JHT90_02555).
(5) 3-Oxo-5,6-dehydrosuberyl-CoA semialdehyde <=> 3-Oxo-5,6-dehydrosuberyl-CoA. 3-Oxo-5,6-dehydrosuberyl-CoA semialdehyde + NADP+ + H2O <=> 3-Oxo-5,6-dehydrosuberyl-CoA + NADPH + H+ (R09820, EC 1.2.1.91). Catalysed by oxepin-CoA hydrolase / 3-oxo-5,6-dehydrosuberyl-CoA semialdehyde dehydrogenase: paaZ.
(6) 3-Oxo-5,6-dehydrosuberyl-CoA <=> 5-Carboxy-2-pentenoyl-CoA. 3-Oxo-5,6-dehydrosuberyl-CoA + CoA <=> 5-Carboxy-2-pentenoyl-CoA + Acetyl-CoA (R09839, EC 2.3.1.223). Catalysed by 2-(1,2-epoxy-1,2-dihydrophenyl)acetyl-CoA isomerase: JHT90_02520.
(7) 5-Carboxy-2-pentenoyl-CoA <=> (3S)-3-Hydroxyadipyl-CoA. 5-Carboxy-2-pentenoyl-CoA + H2O <=> (3S)-3-Hydroxyadipyl-CoA (R06942, EC 4.2.1.17). Catalysed by enoyl-CoA hydratase: JHT90_12565; 3-hydroxyacyl-CoA dehydrogenase / enoyl-CoA hydratase / 3-hydroxybutyryl-CoA epimerase / enoyl-CoA isomerase: fadB (JHT90_05075).
(8) (3S)-3-Hydroxyadipyl-CoA <=> 3-Oxoadipyl-CoA. (3S)-3-Hydroxyadipyl-CoA + NAD+ <=> 3-Oxoadipyl-CoA + NADH + H+ (R06941, EC 1.1.1.157, 1.1.1.35). Catalysed by 3-hydroxybutyryl-CoA dehydrogenase: JHT90_12560; 3-hydroxyacyl-CoA dehydrogenase / enoyl-CoA hydratase / 3-hydroxybutyryl-CoA epimerase / enoyl-CoA isomerase: fadB.
(9) 3-Oxoadipyl-CoA <=> Succinyl-CoA. Reaction R00829. No gene is listed for this step.

Reaction sequence 55 (genes listed for only part of it)
(1) L-Lysine <=> 5-Aminopentanamide. Reaction R00449. No gene is listed for this step.
(2) 5-Aminopentanamide <=> 5-Aminopentanoate. Reaction R02273. No gene is listed for this step.
(3) 5-Aminopentanoate <=> 5-Oxopentanoate. 5-Aminopentanoate + 2-Oxoglutarate <=> 5-Oxopentanoate + L-Glutamate (R02274, EC 2.6.1.48). Catalysed by 4-aminobutyrate aminotransferase / (S)-3-amino-2-methylpropionate transaminase / 5-aminovalerate transaminase: JHT90_07680; 5-aminovalerate/4-aminobutyrate aminotransferase: gabT (JHT90_04770).
(4) 5-Oxopentanoate <=> Glutarate. 5-Oxopentanoate + NAD+ + H2O <=> Glutarate + NADH + H+ (R02401, EC 1.2.1.20). Catalysed by succinate-semialdehyde dehydrogenase / glutarate-semialdehyde dehydrogenase: gabD (JHT90_04765), JHT90_05290.
(5) Glutarate + 2-Oxoglutarate <=> (S)-2-Hydroxyglutarate + Succinate. Reaction R12216. No gene is listed for this step.
(6) (S)-2-Hydroxyglutarate <=> 2-Oxoglutarate. Reaction R12217. No gene is listed for this step.
(7) From the product of step 4: Glutarate <=> Glutaryl-CoA. Glutarate + Succinyl-CoA <=> Glutaryl-CoA + Succinate (R13035, EC 2.8.3.-). Catalysed by glutaryl-CoA transferase: JHT90_05780, JHT90_12550.
(8) Glutaryl-CoA <=> Crotonoyl-CoA. Glutaryl-CoA + Electron-transferring flavoprotein <=> Crotonoyl-CoA + Reduced electron-transferring flavoprotein + CO2 (R02488, EC 1.3.8.6). Catalysed by glutaryl-CoA dehydrogenase: JHT90_13305.
(9) Crotonoyl-CoA <=> (S)-3-Hydroxybutanoyl-CoA. (S)-3-Hydroxybutanoyl-CoA <=> Crotonoyl-CoA + H2O (R03026, EC 4.2.1.17). Catalysed by enoyl-CoA hydratase: JHT90_12565; 3-hydroxyacyl-CoA dehydrogenase / enoyl-CoA hydratase / 3-hydroxybutyryl-CoA epimerase / enoyl-CoA isomerase: fadB.
(10) (S)-3-Hydroxybutanoyl-CoA <=> Acetoacetyl-CoA. (S)-3-Hydroxybutanoyl-CoA + NAD+ <=> Acetoacetyl-CoA + NADH + H+ (R01975, EC 1.1.1.35). Catalysed by 3-hydroxyacyl-CoA dehydrogenase / enoyl-CoA hydratase / 3-hydroxybutyryl-CoA epimerase / enoyl-CoA isomerase: fadB.
(11) Acetoacetyl-CoA <=> Acetyl-CoA. 2 Acetyl-CoA <=> CoA + Acetoacetyl-CoA (R00238, EC 2.3.1.9). Catalysed by acetyl-CoA C-acetyltransferase: JHT90_12265.

Reaction sequence 56 (genes listed for only part of it)
(1) Uroporphyrinogen III <=> Precorrin 2. Reaction R03194 (cobA, JHT90_12635), as in step 1 of reaction sequence 2.
(2) Precorrin 2 <=> Precorrin 3A. S-Adenosyl-L-methionine + Precorrin 2 <=> S-Adenosyl-L-homocysteine + Precorrin 3A + H+ (R03948, EC 2.1.1.130). Catalysed by precorrin-2/cobalt-factor-2 C20-methyltransferase: JHT90_04275.
(3) Precorrin 3A <=> Precorrin 3B. Reaction R05217. No gene is listed for this step.
(4) Precorrin 3B <=> Precorrin 4. S-Adenosyl-L-methionine + Precorrin 3B <=> S-Adenosyl-L-homocysteine + Precorrin 4 (R05180, EC 2.1.1.131). Catalysed by precorrin-3B C17-methyltransferase / cobalt-factor III methyltransferase: cobJ.
(5) Precorrin 4 <=> Precorrin 5. S-Adenosyl-L-methionine + Precorrin 4 <=> S-Adenosyl-L-homocysteine + Precorrin 5 (R05181, EC 2.1.1.133). Catalysed by precorrin-4/cobalt-precorrin-4 C11-methyltransferase: JHT90_04245.
(6) Precorrin 5 <=> Precorrin 6X. Reaction R05219. No gene is listed for this step.
(7) Precorrin 6X <=> Precorrin 6Y. Precorrin 6Y + NADP+ <=> Precorrin 6X + NADPH + H+ (R05150, EC 1.3.1.54). Catalysed by precorrin-6A/cobalt-precorrin-6A reductase: cobK.
(8) Precorrin 6Y <=> Precorrin 8X. Reaction R05149. No gene is listed for this step.
(9) Precorrin 8X <=> Hydrogenobyrinate (R05177, EC 5.4.99.61). Catalysed by precorrin-8X/cobalt-precorrin-8 methylmutase: JHT90_04225.
(10) Hydrogenobyrinate <=> Hydrogenobyrinate a,c diamide. Hydrogenobyrinate + 2 L-Glutamine + 2 ATP + 2 H2O <=> Hydrogenobyrinate a,c diamide + 2 Orthophosphate + 2 L-Glutamate + 2 ADP (R05224, EC 6.3.5.9). Catalysed by cobyrinic acid a,c-diamide synthase: JHT90_04215.
(11) Hydrogenobyrinate a,c diamide <=> Cob(II)yrinate a,c diamide. Reaction R05227. No gene is listed for this step.

Reaction sequence 57 (genes listed for only part of it)
(1) Sulfur-carrier protein <=> Adenylyl-[sulfur-carrier protein]. Reaction R07459. No gene is listed for this step.
(2) Adenylyl-[sulfur-carrier protein] <=> Thiocarboxy-[sulfur-carrier protein]. [Enzyme]-S-sulfanylcysteine + Adenylyl-[sulfur-carrier protein] + Reduced acceptor <=> AMP + Thiocarboxy-[sulfur-carrier protein] + [Enzyme]-cysteine + Acceptor (R07461, EC 2.8.1.4). Catalysed by tRNA uracil 4-sulfurtransferase: thiI (JHT90_10595).
(3) New starting compound: Glycine <=> Iminoglycine. Glycine + Oxygen <=> Iminoglycine + Hydrogen peroxide (R07463, EC 1.4.3.19). Catalysed by glycine oxidase: thiO (JHT90_05575).
(4) 1-Deoxy-D-xylulose 5-phosphate + Iminoglycine + Thiocarboxy-[sulfur-carrier protein] <=> 2-[(2R,5Z)-2-Carboxy-4-methylthiazol-5(2H)-ylidene]ethyl phosphate. 1-Deoxy-D-xylulose 5-phosphate + Iminoglycine + Thiocarboxy-[sulfur-carrier protein] <=> 2-[(2R,5Z)-2-Carboxy-4-methylthiazol-5(2H)-ylidene]ethyl phosphate + Sulfur-carrier protein + 2 H2O (R10247, EC 2.8.1.10). Catalysed by thiazole synthase: JHT90_10940.
(5) 2-[(2R,5Z)-2-Carboxy-4-methylthiazol-5(2H)-ylidene]ethyl phosphate <=> 2-(2-Carboxy-4-methylthiazol-5-yl)ethyl phosphate. Reaction R09977. No gene is listed for this step.
(6) New starting compound: Aminoimidazole ribotide <=> 4-Amino-2-methyl-5-(phosphooxymethyl)pyrimidine. Aminoimidazole ribotide + S-Adenosyl-L-methionine <=> 4-Amino-2-methyl-5-(phosphooxymethyl)pyrimidine + 5'-Deoxyadenosine + L-Methionine + Formate + CO (R03472, EC 4.1.99.17). Catalysed by phosphomethylpyrimidine synthase: thiC (JHT90_02895).
(7) 4-Amino-2-methyl-5-(phosphooxymethyl)pyrimidine <=> 4-Amino-5-hydroxymethyl-2-methylpyrimidine diphosphate. ATP + 4-Amino-2-methyl-5-(phosphooxymethyl)pyrimidine <=> ADP + 4-Amino-5-hydroxymethyl-2-methylpyrimidine diphosphate (R04509, EC 2.7.4.7). Catalysed by hydroxymethylpyrimidine/phosphomethylpyrimidine kinase: JHT90_14935.
(8) 4-Amino-5-hydroxymethyl-2-methylpyrimidine diphosphate + 2-(2-Carboxy-4-methylthiazol-5-yl)ethyl phosphate <=> Thiamin monophosphate. 4-Amino-5-hydroxymethyl-2-methylpyrimidine diphosphate + 2-(2-Carboxy-4-methylthiazol-5-yl)ethyl phosphate <=> Thiamin monophosphate + Diphosphate + CO2 (R10712, EC 2.5.1.3). Catalysed by thiamine-phosphate pyrophosphorylase: JHT90_14940.
(9) Thiamin monophosphate <=> Thiamin diphosphate. ATP + Thiamin monophosphate <=> ADP + Thiamin diphosphate (R00617, EC 2.7.4.16). Catalysed by thiamine-monophosphate kinase: thiL (JHT90_12500).

Reaction sequence 58
(1) L-Glutamine <=> Carbamoyl phosphate. 2 ATP + L-Glutamine + HCO3- + H2O <=> 2 ADP + Orthophosphate + L-Glutamate + Carbamoyl phosphate (R00575, EC 6.3.5.5). Catalysed by carbamoyl-phosphate synthase large subunit: carB (JHT90_03790); carbamoyl-phosphate synthase small subunit: carA (JHT90_03780).
(2) Carbamoyl phosphate <=> N-Carbamoyl-L-aspartate. Carbamoyl phosphate + L-Aspartate <=> Orthophosphate + N-Carbamoyl-L-aspartate (R01397, EC 2.1.3.2). Catalysed by aspartate carbamoyltransferase catalytic subunit: JHT90_08030.
(3) N-Carbamoyl-L-aspartate <=> (S)-Dihydroorotate. (S)-Dihydroorotate + H2O <=> N-Carbamoyl-L-aspartate (R01993, EC 3.5.2.3). Catalysed by dihydroorotase: JHT90_08025, pyrC (JHT90_08400).

Name of this pathway: Metabolic pathways - Entomomonas asaccharolytica
KEGG pathway eaz01100
